Peptidoglycan biosynthesis in Lacticaseibacillus nasuensis JCM 17158
Subsystem of Lactobacillus nasuensis JCM 17158 (Tjmoutinho/Lactobacillus), a genome-scale metabolic model of Lacticaseibacillus nasuensis JCM 17158. It holds 7 reactions and 5 genes.
The model file names no subsystems; reactions are grouped by the subsystem or pathway that their identifiers have in BiGG, VMH, KEGG or MetaCyc, so a group may be only a fragment of its pathway.

1. UDP-N-acetylmuramoyl-L-alanyl-D-glutamate:L-lysine gamma-ligase (ADP-forming), EC 6.3.2.7
   ATP + L-Lysine + UDP-N-acetylmuramoyl-L-alanyl-D-glutamate <=> ADP + Phosphate + H+ + UDP-N-acetylmuramoyl-L-alanyl-D-glutamyl-L-lysine  (cytosol)
   Genes: 1291734_._4_._peg_._163

2. Undecaprenyl-diphosphate phosphohydrolase, EC 3.6.1.27
   H2O + Bactoprenyl diphosphate => Phosphate + 2 H+ + Undecaprenylphosphate  (cytosol)
   Genes: 1291734_._4_._peg_._1632

3. UDPMurAc(oyl-L-Ala-D-gamma-Glu-L-Lys-D-Ala-D-Ala):undecaprenyl-phosphate phospho-N-acetylmuramoyl-pentapeptide-transferase, EC 2.7.8.13
   Undecaprenylphosphate + UDPMurAc(oyl-L-Ala-D-gamma-Glu-L-Lys-D-Ala-D-Ala) <=> UMP + MurAc(oyl-L-Ala-D-gamma-Glu-L-Lys-D-Ala-D-Ala)-diphospho- undecaprenol  (cytosol)
   Genes: 1291734_._4_._peg_._1127

4. UDP-N-acetylmuramoyl-L-alanyl-gamma-D-glutamyl-meso-2,6-diaminopimeloyl-D-alanyl-D-alanine:undecaprenyl-phosphate phospho-N-acetylmuramoyl-pentapeptide-transferase, EC 2.7.8.13
   Undecaprenylphosphate + UDP-N-acetylmuramoyl-L-alanyl-D-glutamyl-6-carboxy-L-lysyl-D-alanyl- D-alanine <=> UMP + Undecaprenyl-diphospho-N-acetylmuramoyl-L-alanyl-D-glutamyl-meso-2-6-diaminopimeloyl-D-alanyl-D-alanine  (cytosol)
   Genes: 1291734_._4_._peg_._1127

5. UDP-N-acetyl-D-glucosamine:undecaprenyl-diphospho-N-acetylmuramoyl-L-alanyl-gamma-D-glutamyl-meso-2,6-diaminopimeloyl-D-alanyl-D-alanine 4-beta-N-acetylglucosaminlytransferase, EC 2.4.1.227
   UDP-N-acetylglucosamine + Undecaprenyl-diphospho-N-acetylmuramoyl-L-alanyl-D-glutamyl-meso-2-6-diaminopimeloyl-D-alanyl-D-alanine <=> UDP + Undecaprenyl-diphospho-N-acetylmuramoyl--N-acetylglucosamine-L-ala-D-glu-meso-2-6-diaminopimeloyl-D-ala-D-ala  (cytosol)
   Genes: 1291734_._4_._peg_._1129

6. UDP-N-acetyl-D-glucosamine:N-acetyl-alpha-D-muramyl(oyl-L-Ala-gamma-D-Glu-L-Lys-D-Ala-D-Ala)-diphosphoundecaprenol 4-beta-N-acetylglucosaminlytransferase, EC 2.4.1.227
   UDP-N-acetylglucosamine + MurAc(oyl-L-Ala-D-gamma-Glu-L-Lys-D-Ala-D-Ala)-diphospho- undecaprenol <=> UDP + Undecaprenyl-diphospho-N-acetylmuramoyl-(N-acetylglucosamine)-L-alanyl-gamma-D-glutamyl-L-lysyl-D-alanyl-D-alanine  (cytosol)
   Genes: 1291734_._4_._peg_._1129

7. Undecaprenyl-diphospho-N-acetylmuramoyl-(N-acetylglucosamine)-L-alanyl-gamma-D-glutamyl-L-lysyl-D-alanyl-D-alanine:ammonia ligase (ADP-forming), EC 6.3.5.-
   ATP + NH3 + Undecaprenyl-diphospho-N-acetylmuramoyl-(N-acetylglucosamine)-L-alanyl-gamma-D-glutamyl-L-lysyl-D-alanyl-D-alanine => ADP + Phosphate + H+ + Undecaprenyl-diphospho-N-acetylmuramoyl-(N-acetylglucosamine)-L-alanyl-D-isoglutaminyl-L-lysyl-D-alanyl-D-alanine  (cytosol)
   Genes: 1291734_._4_._peg_._859